Metabolic pathways - Candidatus Melainabacteria bacterium MEL.A1 (part 2 of 4)
KEGG pathway mbf01100
Organism: Candidatus Melainabacteria bacterium MEL.A1 (Prokaryotes > Bacteria > Melainabacteria > unclassified Melainabacteria)
Derived from the reference map by orthology, which does not show that the pathway is active here.

[dTDP-L-Rha biosynthesis, Glc-1P => dTDP-L-Rha (module M00793, complete in this genome)]
(2) dTDP-glucose <=> dTDP-4-oxo-6-deoxy-D-glucose. dTDP-glucose <=> dTDP-4-oxo-6-deoxy-D-glucose + H2O (R06513, EC 4.2.1.46). Catalysed by dTDP-glucose 4,6-dehydratase: BHV42_05405.
(3) dTDP-4-oxo-6-deoxy-D-glucose <=> dTDP-4-dehydro-beta-L-rhamnose (R06514, EC 5.1.3.13). Catalysed by dTDP-4-dehydrorhamnose 3,5-epimerase: BHV42_05400.
(4) dTDP-4-dehydro-beta-L-rhamnose <=> dTDP-L-rhamnose. dTDP-L-rhamnose + NADP+ <=> dTDP-4-dehydro-beta-L-rhamnose + NADPH + H+ (R02777, EC 1.1.1.133). Catalysed by dTDP-4-dehydrorhamnose reductase: BHV42_05410.

[Proline biosynthesis, glutamate => proline (module M00015, complete in this genome)]
(1) L-Glutamate <=> L-Glutamyl 5-phosphate. ATP + L-Glutamate <=> ADP + L-Glutamyl 5-phosphate (R00239, EC 2.7.2.11). Catalysed by glutamate 5-kinase: BHV42_06555.
(2) L-Glutamyl 5-phosphate <=> L-Glutamate 5-semialdehyde. L-Glutamate 5-semialdehyde + Orthophosphate + NADP+ <=> L-Glutamyl 5-phosphate + NADPH + H+ (R03313, EC 1.2.1.41). Catalysed by glutamate-5-semialdehyde dehydrogenase: BHV42_06560.
(3) L-Glutamate 5-semialdehyde <=> (S)-1-Pyrroline-5-carboxylate. L-Glutamate 5-semialdehyde <=> (S)-1-Pyrroline-5-carboxylate + H2O (R03314). Non-enzymatic.
(4) (S)-1-Pyrroline-5-carboxylate <=> L-Proline. L-Proline + NADP+ <=> (S)-1-Pyrroline-5-carboxylate + NADPH + H+ (R01251, EC 1.5.1.2). Catalysed by pyrroline-5-carboxylate reductase: BHV42_03270.

[Glycogen biosynthesis, glucose-1P => glycogen/starch (module M00854, complete in this genome)]
(1) D-Glucose 1-phosphate <=> UDP-glucose. Reaction R00289. No gene is listed for this step.
(2) UDP-glucose <=> Amylose. Reaction R00292. No gene is listed for this step.
(3) From the substrate of step 1: D-Glucose 1-phosphate <=> ADP-glucose. ATP + D-Glucose 1-phosphate <=> Diphosphate + ADP-glucose (R00948, EC 2.7.7.27). Catalysed by glucose-1-phosphate adenylyltransferase: BHV42_00945.
(4) ADP-glucose <=> Amylose. ADP-glucose + Amylose <=> ADP + Amylose (R02421, EC 2.4.1.21). Catalysed by starch synthase: BHV42_00505.
(5) Amylose <=> Starch (R02110, EC 2.4.1.18). Catalysed by 1,4-alpha-glucan branching enzyme: BHV42_07670.

[Cysteine biosynthesis, serine => cysteine (module M00021, complete in this genome)]
(1) L-Serine <=> O-Acetyl-L-serine. L-Serine + Acetyl-CoA <=> O-Acetyl-L-serine + CoA (R00586, EC 2.3.1.30). Catalysed by serine O-acetyltransferase: BHV42_06810.
(2) O-Acetyl-L-serine + Hydrogen sulfide <=> L-Cysteine. O-Acetyl-L-serine + Hydrogen sulfide <=> L-Cysteine + Acetate (R00897, EC 2.5.1.47). Catalysed by cysteine synthase: BHV42_08730.

[Glutathione biosynthesis, glutamate => glutathione (module M00118, complete in this genome)]
(1) L-Glutamate <=> gamma-L-Glutamyl-L-cysteine. ATP + L-Glutamate + L-Cysteine <=> ADP + Orthophosphate + gamma-L-Glutamyl-L-cysteine (R00894, EC 6.3.2.2). Catalysed by glutamate---cysteine ligase: BHV42_06375.
(2) gamma-L-Glutamyl-L-cysteine <=> Glutathione. ATP + gamma-L-Glutamyl-L-cysteine + Glycine <=> ADP + Orthophosphate + Glutathione (R00497, EC 6.3.2.3). Catalysed by glutathione synthase: BHV42_00760.

[Valine/isoleucine biosynthesis, pyruvate => valine / 2-oxobutanoate => isoleucine (module M00019, partly present)]
(1) Pyruvate <=> (S)-2-Acetolactate. (S)-2-Acetolactate + CO2 <=> 2 Pyruvate (R00226, EC 2.2.1.6). Catalysed by acetolactate synthase I/II/III large subunit: BHV42_02630.
(2) (S)-2-Acetolactate <=> 3-Hydroxy-3-methyl-2-oxobutanoic acid (R05071, EC 1.1.1.86). Catalysed by ketol-acid reductoisomerase: BHV42_02470.
(3) 3-Hydroxy-3-methyl-2-oxobutanoic acid => (R)-2,3-Dihydroxy-3-methylbutanoate. (R)-2,3-Dihydroxy-3-methylbutanoate + NADP+ <=> 3-Hydroxy-3-methyl-2-oxobutanoic acid + NADPH + H+ (R04440, EC 1.1.1.86). Catalysed by ketol-acid reductoisomerase: BHV42_02470.
- Alternative to steps 2-3: (S)-2-Acetolactate => (R)-2,3-Dihydroxy-3-methylbutanoate. (R)-2,3-Dihydroxy-3-methylbutanoate + NADP+ <=> (S)-2-Acetolactate + NADPH + H+ (R04439, EC 1.1.1.86). Catalysed by ketol-acid reductoisomerase: BHV42_02470.
(4) (R)-2,3-Dihydroxy-3-methylbutanoate <=> 3-Methyl-2-oxobutanoic acid. (R)-2,3-Dihydroxy-3-methylbutanoate <=> 3-Methyl-2-oxobutanoic acid + H2O (R04441, EC 4.2.1.9). Catalysed by dihydroxy-acid dehydratase: BHV42_03290.
(5) 3-Methyl-2-oxobutanoic acid <=> L-Valine. Reaction R01214 (BHV42_08615), as in step 1 of module M00119.
(6) New starting compound: 2-Oxobutanoate <=> (S)-2-Aceto-2-hydroxybutanoate. Pyruvate + 2-Oxobutanoate <=> (S)-2-Aceto-2-hydroxybutanoate + CO2 (R08648, EC 2.2.1.6). Catalysed by acetolactate synthase I/II/III large subunit: BHV42_02630.
(7) (S)-2-Aceto-2-hydroxybutanoate <=> (R)-3-Hydroxy-3-methyl-2-oxopentanoate (R05069, EC 1.1.1.86). Catalysed by ketol-acid reductoisomerase: BHV42_02470.
(8) (R)-3-Hydroxy-3-methyl-2-oxopentanoate => (R)-2,3-Dihydroxy-3-methylpentanoate. (R)-2,3-Dihydroxy-3-methylpentanoate + NADP+ <=> (R)-3-Hydroxy-3-methyl-2-oxopentanoate + NADPH + H+ (R05068, EC 1.1.1.86). Catalysed by ketol-acid reductoisomerase: BHV42_02470.
(9) (R)-2,3-Dihydroxy-3-methylpentanoate <=> (S)-3-Methyl-2-oxopentanoic acid. (R)-2,3-Dihydroxy-3-methylpentanoate <=> (S)-3-Methyl-2-oxopentanoic acid + H2O (R05070, EC 4.2.1.9). Catalysed by dihydroxy-acid dehydratase: BHV42_03290.
(10) (S)-3-Methyl-2-oxopentanoic acid <=> L-Isoleucine. L-Isoleucine + 2-Oxoglutarate <=> (S)-3-Methyl-2-oxopentanoic acid + L-Glutamate (R02199, EC 2.6.1.42). Catalysed by branched-chain amino acid aminotransferase: BHV42_08615.

[Glycolysis (Embden-Meyerhof pathway), glucose => pyruvate (module M00001, partly present)]
(1) alpha-D-Glucose <=> alpha-D-Glucose 6-phosphate. ATP + alpha-D-Glucose <=> ADP + alpha-D-Glucose 6-phosphate (R01786, EC 2.7.1.2). Catalysed by glucokinase: BHV42_04320, BHV42_06445.
(2) alpha-D-Glucose 6-phosphate <=> D-Fructose 6-phosphate (R13199, EC 5.3.1.9). Catalysed by glucose-6-phosphate isomerase: BHV42_01345, BHV42_05755.
(3) D-Fructose 6-phosphate <=> D-Fructose 1,6-bisphosphate. Reaction R00756 or R05805. No gene is listed for this step.
(4) D-Fructose 1,6-bisphosphate <=> Glycerone phosphate + D-Glyceraldehyde 3-phosphate (R01068, EC 4.1.2.13). Catalysed by fructose-bisphosphate aldolase, class II: BHV42_04120.
(5) Glycerone phosphate <=> D-Glyceraldehyde 3-phosphate. Reaction R01015 (BHV42_05225), as in step 1 of module M00002.
(6) D-Glyceraldehyde 3-phosphate <=> 3-Phospho-D-glyceroyl phosphate. Reaction R01061 (BHV42_02305), as in step 2 of module M00002.
(7) 3-Phospho-D-glyceroyl phosphate <=> 3-Phospho-D-glycerate. Reaction R01512 (BHV42_06725), as in step 3 of module M00002.
(8) 3-Phospho-D-glycerate <=> 2-Phospho-D-glycerate. Reaction R01518 (BHV42_00785), as in step 4 of module M00002.
(9) 2-Phospho-D-glycerate <=> Phosphoenolpyruvate. Reaction R00658 (BHV42_05680), as in step 5 of module M00002.
(10) Phosphoenolpyruvate <=> Pyruvate. Reaction R00200 (BHV42_01750), as in step 6 of module M00002.

[Reductive pentose phosphate cycle (Calvin cycle) (module M00165, partly present)]
(1) CO2 + D-Ribulose 1,5-bisphosphate <=> 3-Phospho-D-glycerate. Reaction R00024. No gene is listed for this step.
(2) 3-Phospho-D-glycerate <=> 3-Phospho-D-glyceroyl phosphate. Reaction R01512 (BHV42_06725), as in step 3 of module M00002.
(3) 3-Phospho-D-glyceroyl phosphate <=> D-Glyceraldehyde 3-phosphate. Reaction R01061 (BHV42_02305), as in step 2 of module M00002.
(4) D-Glyceraldehyde 3-phosphate <=> Glycerone phosphate. Reaction R01015 (BHV42_05225), as in step 1 of module M00002.
(5) D-Glyceraldehyde 3-phosphate + Glycerone phosphate <=> D-Fructose 1,6-bisphosphate. Reaction R01068 (BHV42_04120), as in step 4 of module M00001.
(6) D-Fructose 1,6-bisphosphate <=> D-Fructose 6-phosphate. Reaction R00762. No gene is listed for this step.
(7) D-Fructose 6-phosphate + D-Glyceraldehyde 3-phosphate <=> D-Erythrose 4-phosphate + D-Xylulose 5-phosphate (R01067, EC 2.2.1.1). Catalysed by transketolase: BHV42_00195, BHV42_02890.
(8) D-Erythrose 4-phosphate + Glycerone phosphate <=> Sedoheptulose 1,7-bisphosphate. Sedoheptulose 1,7-bisphosphate <=> Glycerone phosphate + D-Erythrose 4-phosphate (R01829, EC 4.1.2.13). Catalysed by fructose-bisphosphate aldolase, class II: BHV42_04120.
(9) From the product of step 7: D-Erythrose 4-phosphate + D-Fructose 6-phosphate <=> Sedoheptulose 7-phosphate + D-Glyceraldehyde 3-phosphate. Reaction R08575. No gene is listed for this step.
(10) From the product of step 8: Sedoheptulose 1,7-bisphosphate <=> Sedoheptulose 7-phosphate. Reaction R01845. No gene is listed for this step.
(11) Sedoheptulose 7-phosphate + D-Glyceraldehyde 3-phosphate <=> D-Ribose 5-phosphate + D-Xylulose 5-phosphate (R01641, EC 2.2.1.1). Catalysed by transketolase: BHV42_00195, BHV42_02890.
(12) D-Ribose 5-phosphate <=> D-Ribulose 5-phosphate (R01056, EC 5.3.1.6). Catalysed by ribose 5-phosphate isomerase B: BHV42_01670.
(13) From the product of step 11: D-Xylulose 5-phosphate <=> D-Ribulose 5-phosphate. D-Ribulose 5-phosphate <=> D-Xylulose 5-phosphate (R01529, EC 5.1.3.1). Catalysed by ribulose-phosphate 3-epimerase: BHV42_07620.
(14) D-Ribulose 5-phosphate <=> D-Ribulose 1,5-bisphosphate. Reaction R01523. No gene is listed for this step.

[Riboflavin biosynthesis, plants and bacteria, GTP => riboflavin/FMN/FAD (module M00125, partly present)]
(1) GTP <=> 2,5-Diamino-6-(5-phospho-D-ribosylamino)pyrimidin-4(3H)-one. GTP + 4 H2O <=> Formate + 2,5-Diamino-6-(5-phospho-D-ribosylamino)pyrimidin-4(3H)-one + 2 Orthophosphate (R00425, EC 3.5.4.25). Catalysed by 3,4-dihydroxy 2-butanone 4-phosphate synthase / GTP cyclohydrolase II: BHV42_06355.
(2) 2,5-Diamino-6-(5-phospho-D-ribosylamino)pyrimidin-4(3H)-one <=> 5-Amino-6-(5'-phosphoribosylamino)uracil. 2,5-Diamino-6-(5-phospho-D-ribosylamino)pyrimidin-4(3H)-one + H2O <=> 5-Amino-6-(5'-phosphoribosylamino)uracil + Ammonia (R03459, EC 3.5.4.26). Catalysed by diaminohydroxyphosphoribosylaminopyrimidine deaminase / 5-amino-6-(5-phosphoribosylamino)uracil reductase: BHV42_00750.
(3) 5-Amino-6-(5'-phosphoribosylamino)uracil <=> 5-Amino-6-(5'-phospho-D-ribitylamino)uracil. 5-Amino-6-(5'-phospho-D-ribitylamino)uracil + NADP+ <=> 5-Amino-6-(5'-phosphoribosylamino)uracil + NADPH + H+ (R03458, EC 1.1.1.193). Catalysed by diaminohydroxyphosphoribosylaminopyrimidine deaminase / 5-amino-6-(5-phosphoribosylamino)uracil reductase: BHV42_00750.
(4) 5-Amino-6-(5'-phospho-D-ribitylamino)uracil <=> 5-Amino-6-(1-D-ribitylamino)uracil. Reaction R07280. No gene is listed for this step.
(5) New starting compound: D-Ribulose 5-phosphate <=> L-3,4-Dihydroxybutan-2-one 4-phosphate. D-Ribulose 5-phosphate <=> L-3,4-Dihydroxybutan-2-one 4-phosphate + Formate (R07281, EC 4.1.99.12). Catalysed by 3,4-dihydroxy 2-butanone 4-phosphate synthase / GTP cyclohydrolase II: BHV42_06355.
(6) 5-Amino-6-(1-D-ribitylamino)uracil + L-3,4-Dihydroxybutan-2-one 4-phosphate <=> 6,7-Dimethyl-8-(D-ribityl)lumazine. 5-Amino-6-(1-D-ribitylamino)uracil + L-3,4-Dihydroxybutan-2-one 4-phosphate <=> 6,7-Dimethyl-8-(D-ribityl)lumazine + 2 H2O + Orthophosphate (R04457, EC 2.5.1.78). Catalysed by 6,7-dimethyl-8-ribityllumazine synthase: BHV42_03505.
(7) 6,7-Dimethyl-8-(D-ribityl)lumazine <=> Riboflavin. 2 6,7-Dimethyl-8-(D-ribityl)lumazine <=> Riboflavin + 5-Amino-6-(1-D-ribitylamino)uracil (R00066, EC 2.5.1.9). Catalysed by riboflavin synthase: BHV42_06350.
(8) Riboflavin <=> FMN. ATP + Riboflavin <=> ADP + FMN (R00549, EC 2.7.1.26). Catalysed by riboflavin kinase / FMN adenylyltransferase: BHV42_00225.
(9) FMN <=> FAD. ATP + FMN <=> Diphosphate + FAD (R00161, EC 2.7.7.2). Catalysed by riboflavin kinase / FMN adenylyltransferase: BHV42_00225.

[KDO2-lipid A biosynthesis, Raetz pathway, LpxL-LpxM type (module M00060, partly present)]
(1) UDP-N-acetyl-alpha-D-glucosamine <=> UDP-3-O-(3-hydroxytetradecanoyl)-N-acetylglucosamine. (3R)-3-Hydroxytetradecanoyl-[acyl-carrier protein] + UDP-N-acetyl-alpha-D-glucosamine <=> Acyl-carrier protein + UDP-3-O-(3-hydroxytetradecanoyl)-N-acetylglucosamine (R04567, EC 2.3.1.129). Catalysed by UDP-N-acetylglucosamine acyltransferase: BHV42_06460.
(2) UDP-3-O-(3-hydroxytetradecanoyl)-N-acetylglucosamine <=> UDP-3-O-(3-hydroxytetradecanoyl)-D-glucosamine. UDP-3-O-(3-hydroxytetradecanoyl)-N-acetylglucosamine + H2O <=> UDP-3-O-(3-hydroxytetradecanoyl)-D-glucosamine + Acetate (R04587, EC 3.5.1.108). Catalysed by UDP-3-O-[3-hydroxymyristoyl] N-acetylglucosamine deacetylase: BHV42_06475.
(3) UDP-3-O-(3-hydroxytetradecanoyl)-D-glucosamine <=> UDP-2,3-bis(3-hydroxytetradecanoyl)glucosamine. UDP-3-O-(3-hydroxytetradecanoyl)-D-glucosamine + (3R)-3-Hydroxytetradecanoyl-[acyl-carrier protein] <=> UDP-2,3-bis(3-hydroxytetradecanoyl)glucosamine + Acyl-carrier protein (R04550, EC 2.3.1.191). Catalysed by UDP-3-O-[3-hydroxymyristoyl] glucosamine N-acyltransferase: BHV42_06480.
(4) UDP-2,3-bis(3-hydroxytetradecanoyl)glucosamine <=> Lipid X. UDP-2,3-bis(3-hydroxytetradecanoyl)glucosamine + H2O <=> UMP + Lipid X (R04549, EC 3.6.1.54). Catalysed by UDP-2,3-diacylglucosamine hydrolase: BHV42_08900.
(5) UDP-2,3-bis(3-hydroxytetradecanoyl)glucosamine + Lipid X <=> Lipid A disaccharide. UDP-2,3-bis(3-hydroxytetradecanoyl)glucosamine + Lipid X <=> UDP + Lipid A disaccharide (R04606, EC 2.4.1.182). Catalysed by lipid-A-disaccharide synthase: BHV42_08905.
(6) Lipid A disaccharide <=> 2,3,2'3'-Tetrakis(3-hydroxytetradecanoyl)-D-glucosaminyl-1,6-beta-D-glucosamine 1,4'-bisphosphate. ATP + Lipid A disaccharide <=> ADP + 2,3,2'3'-Tetrakis(3-hydroxytetradecanoyl)-D-glucosaminyl-1,6-beta-D-glucosamine 1,4'-bisphosphate (R04657, EC 2.7.1.130). Catalysed by tetraacyldisaccharide 4'-kinase: BHV42_02145.
(7) 2,3,2'3'-Tetrakis(3-hydroxytetradecanoyl)-D-glucosaminyl-1,6-beta-D-glucosamine 1,4'-bisphosphate <=> 3-Deoxy-D-manno-octulosonyl-lipid IV(A). 2,3,2'3'-Tetrakis(3-hydroxytetradecanoyl)-D-glucosaminyl-1,6-beta-D-glucosamine 1,4'-bisphosphate + CMP-3-deoxy-D-manno-octulosonate <=> 3-Deoxy-D-manno-octulosonyl-lipid IV(A) + CMP (R04658, EC 2.4.99.12). Catalysed by 3-deoxy-D-manno-octulosonic-acid transferase: BHV42_02795.
(8) 3-Deoxy-D-manno-octulosonyl-lipid IV(A) <=> KDO2-lipid IVA. 3-Deoxy-D-manno-octulosonyl-lipid IV(A) + CMP-3-deoxy-D-manno-octulosonate <=> KDO2-lipid IVA + CMP (R05074, EC 2.4.99.13). Catalysed by 3-deoxy-D-manno-octulosonic-acid transferase: BHV42_02795.
(9) KDO2-lipid IVA <=> Lauroyl-KDO2-lipid IV(A). Reaction R05146. No gene is listed for this step.
(10) Lauroyl-KDO2-lipid IV(A) <=> KDO2-lipid A. Reaction R05075. No gene is listed for this step.

[C5 isoprenoid biosynthesis, non-mevalonate pathway (module M00096, partly present)]
(1) D-Glyceraldehyde 3-phosphate + Pyruvate <=> 1-Deoxy-D-xylulose 5-phosphate. Pyruvate + D-Glyceraldehyde 3-phosphate <=> 1-Deoxy-D-xylulose 5-phosphate + CO2 (R05636, EC 2.2.1.7). Catalysed by 1-deoxy-D-xylulose-5-phosphate synthase: BHV42_08555.
(2) 1-Deoxy-D-xylulose 5-phosphate <=> 2-C-Methyl-D-erythritol 4-phosphate. 2-C-Methyl-D-erythritol 4-phosphate + NADP+ <=> 1-Deoxy-D-xylulose 5-phosphate + NADPH + H+ (R05688, EC 1.1.1.267). Catalysed by 1-deoxy-D-xylulose-5-phosphate reductoisomerase: BHV42_06515.
(3) 2-C-Methyl-D-erythritol 4-phosphate <=> 4-(Cytidine 5'-diphospho)-2-C-methyl-D-erythritol. 2-C-Methyl-D-erythritol 4-phosphate + CTP <=> 4-(Cytidine 5'-diphospho)-2-C-methyl-D-erythritol + Diphosphate (R05633, EC 2.7.7.60). Catalysed by 2-C-methyl-D-erythritol 4-phosphate cytidylyltransferase: BHV42_04300.
(4) 4-(Cytidine 5'-diphospho)-2-C-methyl-D-erythritol <=> 2-Phospho-4-(cytidine 5'-diphospho)-2-C-methyl-D-erythritol. 4-(Cytidine 5'-diphospho)-2-C-methyl-D-erythritol + ATP <=> 2-Phospho-4-(cytidine 5'-diphospho)-2-C-methyl-D-erythritol + ADP (R05634, EC 2.7.1.148). Catalysed by 4-diphosphocytidyl-2-C-methyl-D-erythritol kinase: BHV42_06385.
(5) 2-Phospho-4-(cytidine 5'-diphospho)-2-C-methyl-D-erythritol <=> 2-C-Methyl-D-erythritol 2,4-cyclodiphosphate. 2-Phospho-4-(cytidine 5'-diphospho)-2-C-methyl-D-erythritol <=> 2-C-Methyl-D-erythritol 2,4-cyclodiphosphate + CMP (R05637, EC 4.6.1.12). Catalysed by 2-C-methyl-D-erythritol 2,4-cyclodiphosphate synthase: BHV42_06185.
(6) 2-C-Methyl-D-erythritol 2,4-cyclodiphosphate <=> 1-Hydroxy-2-methyl-2-butenyl 4-diphosphate. 2-C-Methyl-D-erythritol 2,4-cyclodiphosphate + 2 Reduced ferredoxin <=> 1-Hydroxy-2-methyl-2-butenyl 4-diphosphate + H2O + 2 Oxidized ferredoxin (R08689, EC 1.17.7.1). Catalysed by (E)-4-hydroxy-3-methylbut-2-enyl-diphosphate synthase: BHV42_08830. Alternatively: 1-Hydroxy-2-methyl-2-butenyl 4-diphosphate + H2O + Oxidized flavodoxin <=> 2-C-Methyl-D-erythritol 2,4-cyclodiphosphate + Reduced flavodoxin (R10859, EC 1.17.7.3). Catalysed by (E)-4-hydroxy-3-methylbut-2-enyl-diphosphate synthase: BHV42_08830.
(7) 1-Hydroxy-2-methyl-2-butenyl 4-diphosphate <=> Isopentenyl diphosphate. 1-Hydroxy-2-methyl-2-butenyl 4-diphosphate + 2 Reduced ferredoxin + 2 H+ <=> Isopentenyl diphosphate + 2 Oxidized ferredoxin + H2O (R05884, EC 1.17.7.4). Catalysed by 4-hydroxy-3-methylbut-2-en-1-yl diphosphate reductase: BHV42_04105.
(8) Isopentenyl diphosphate <=> Dimethylallyl diphosphate. Reaction R01123. No gene is listed for this step.

[Shikimate pathway, phosphoenolpyruvate + erythrose-4P => chorismate (module M00022, partly present)]
(1) Phosphoenolpyruvate + D-Erythrose 4-phosphate <=> 2-Dehydro-3-deoxy-D-arabino-heptonate 7-phosphate. Phosphoenolpyruvate + D-Erythrose 4-phosphate + H2O <=> 2-Dehydro-3-deoxy-D-arabino-heptonate 7-phosphate + Orthophosphate (R01826, EC 2.5.1.54). Catalysed by 3-deoxy-7-phosphoheptulonate synthase: BHV42_04175.
(2) 2-Dehydro-3-deoxy-D-arabino-heptonate 7-phosphate <=> 3-Dehydroquinate. 2-Dehydro-3-deoxy-D-arabino-heptonate 7-phosphate <=> 3-Dehydroquinate + Orthophosphate (R03083, EC 4.2.3.4). Catalysed by 3-dehydroquinate synthase: BHV42_05850.
(3) 3-Dehydroquinate <=> 3-Dehydroshikimate. 3-Dehydroquinate <=> 3-Dehydroshikimate + H2O (R03084, EC 4.2.1.10). Catalysed by 3-dehydroquinate dehydratase II: BHV42_03610.
(4) 3-Dehydroshikimate <=> Shikimate. Reaction R02413. No gene is listed for this step.
(5) Shikimate <=> Shikimate 3-phosphate. ATP + Shikimate <=> ADP + Shikimate 3-phosphate (R02412, EC 2.7.1.71). Catalysed by shikimate kinase: BHV42_05855.
(6) Shikimate 3-phosphate <=> 5-O-(1-Carboxyvinyl)-3-phosphoshikimate. Phosphoenolpyruvate + Shikimate 3-phosphate <=> Orthophosphate + 5-O-(1-Carboxyvinyl)-3-phosphoshikimate (R03460, EC 2.5.1.19). Catalysed by 3-phosphoshikimate 1-carboxyvinyltransferase: BHV42_02985.
(7) 5-O-(1-Carboxyvinyl)-3-phosphoshikimate <=> Chorismate. 5-O-(1-Carboxyvinyl)-3-phosphoshikimate <=> Chorismate + Orthophosphate (R01714, EC 4.2.3.5). Catalysed by chorismate synthase: BHV42_05715.

[UDP-MurNAc biosynthesis, Fru-6P => UDP-MurNAc (module M00995, partly present)]
(1) D-Fructose 6-phosphate <=> D-Glucosamine 6-phosphate. L-Glutamine + D-Fructose 6-phosphate <=> L-Glutamate + D-Glucosamine 6-phosphate (R00768, EC 2.6.1.16). Catalysed by glutamine---fructose-6-phosphate transaminase (isomerizing): BHV42_01390, BHV42_07810.
(2) D-Glucosamine 6-phosphate <=> alpha-D-Glucosamine 1-phosphate. Reaction R02060. No gene is listed for this step.
(3) alpha-D-Glucosamine 1-phosphate <=> N-Acetyl-alpha-D-glucosamine 1-phosphate. Acetyl-CoA + alpha-D-Glucosamine 1-phosphate <=> CoA + N-Acetyl-alpha-D-glucosamine 1-phosphate (R05332, EC 2.3.1.157). Catalysed by bifunctional UDP-N-acetylglucosamine pyrophosphorylase / glucosamine-1-phosphate N-acetyltransferase: BHV42_00530.
(4) N-Acetyl-alpha-D-glucosamine 1-phosphate <=> UDP-N-acetyl-alpha-D-glucosamine. UTP + N-Acetyl-alpha-D-glucosamine 1-phosphate <=> Diphosphate + UDP-N-acetyl-alpha-D-glucosamine (R00416, EC 2.7.7.23). Catalysed by bifunctional UDP-N-acetylglucosamine pyrophosphorylase / glucosamine-1-phosphate N-acetyltransferase: BHV42_00530.
(5) UDP-N-acetyl-alpha-D-glucosamine <=> UDP-N-acetyl-3-(1-carboxyvinyl)-D-glucosamine. Phosphoenolpyruvate + UDP-N-acetyl-alpha-D-glucosamine <=> UDP-N-acetyl-3-(1-carboxyvinyl)-D-glucosamine + Orthophosphate (R00660, EC 2.5.1.7). Catalysed by UDP-N-acetylglucosamine 1-carboxyvinyltransferase: BHV42_04960.
(6) UDP-N-acetyl-3-(1-carboxyvinyl)-D-glucosamine <=> UDP-N-acetylmuramate. UDP-N-acetylmuramate + NAD+ <=> UDP-N-acetyl-3-(1-carboxyvinyl)-D-glucosamine + NADH + H+ (R03191, EC 1.3.1.98). Catalysed by UDP-N-acetylmuramate dehydrogenase: BHV42_08380. Alternatively: UDP-N-acetylmuramate + NADP+ <=> UDP-N-acetyl-3-(1-carboxyvinyl)-D-glucosamine + NADPH + H+ (R03192, EC 1.3.1.98). Catalysed by UDP-N-acetylmuramate dehydrogenase: BHV42_08380.

[Pyrimidine deoxyribonucleotide biosynthesis, UDP => dTTP (module M00938, partly present)]
(1) UDP <=> dUDP. Reaction R02018. No gene is listed for this step.
(2) dUDP <=> dUTP. ATP + dUDP <=> ADP + dUTP (R02331, EC 2.7.4.6). Catalysed by nucleoside-diphosphate kinase: BHV42_03405.
(3) dUTP <=> dUMP. dUTP + H2O <=> dUMP + Diphosphate (R02100, EC 3.6.1.23). Catalysed by dUTP diphosphatase: BHV42_05005.
(4) dUMP <=> dTMP. 5,10-Methylenetetrahydrofolate + dUMP + NADPH + H+ <=> Tetrahydrofolate + dTMP + NADP+ (R06613, EC 2.1.1.148). Catalysed by thymidylate synthase (FAD): BHV42_01405.
(5) dTMP <=> dTDP. ATP + dTMP <=> ADP + dTDP (R02094, EC 2.7.4.9). Catalysed by dTMP kinase: BHV42_02480, BHV42_02485, BHV42_07970.
(6) dTDP <=> dTTP. ATP + dTDP <=> ADP + dTTP (R02093, EC 2.7.4.6). Catalysed by nucleoside-diphosphate kinase: BHV42_03405.

[Deoxyribonucleotide biosynthesis, ADP/GDP/CDP/UDP => dATP/dGTP/dCTP/dUTP (module M00053, partly present)]
(1) ADP <=> dADP. Reaction R02017. No gene is listed for this step.
(2) dADP <=> dATP. ATP + dADP <=> ADP + dATP (R01137, EC 2.7.4.6). Catalysed by nucleoside-diphosphate kinase: BHV42_03405.
(3) New starting compound: GDP <=> dGDP. Reaction R02019. No gene is listed for this step.
(4) dGDP <=> dGTP. ATP + dGDP <=> ADP + dGTP (R01857, EC 2.7.4.6). Catalysed by nucleoside-diphosphate kinase: BHV42_03405.
(5) New starting compound: CDP <=> dCDP. Reaction R02024. No gene is listed for this step.
(6) dCDP <=> dCTP. ATP + dCDP <=> ADP + dCTP (R02326, EC 2.7.4.6). Catalysed by nucleoside-diphosphate kinase: BHV42_03405.
(7) New starting compound: UDP <=> dUDP. Reaction R02018. No gene is listed for this step.
(8) dUDP <=> dUTP. Reaction R02331 (BHV42_03405), as in step 2 of module M00938.

[Glycine cleavage system (module M00621, partly present)]
(1) Glycine + Lipoylprotein <=> [Protein]-S8-aminomethyldihydrolipoyllysine + CO2 (R03425, EC 1.4.4.2). Catalysed by glycine cleavage system P protein (glycine dehydrogenase) subunit 1: BHV42_03845.
(2) [Protein]-S8-aminomethyldihydrolipoyllysine + Tetrahydrofolate <=> Dihydrolipoylprotein + 5,10-Methylenetetrahydrofolate + Ammonia (R04125, EC 2.1.2.10). Catalysed by glycine cleavage system T protein (aminomethyltransferase): BHV42_03855.
(3) Dihydrolipoylprotein <=> Lipoylprotein. Dihydrolipoylprotein + NAD+ <=> Lipoylprotein + NADH + H+ (R03815, EC 1.8.1.4). Catalysed by dihydrolipoyl dehydrogenase: BHV42_06535.
(4) From the substrate of step 2: Glycine + Tetrahydrofolate <=> Ammonia + 5,10-Methylenetetrahydrofolate. Glycine + Tetrahydrofolate + NAD+ <=> 5,10-Methylenetetrahydrofolate + Ammonia + CO2 + NADH + H+ (R01221, EC 1.4.1.27). Catalysed by glycine cleavage system P protein (glycine dehydrogenase) subunit 1: BHV42_03845; dihydrolipoyl dehydrogenase: BHV42_06535; glycine cleavage system T protein (aminomethyltransferase): BHV42_03855; glycine cleavage system H protein: BHV42_03850.

[Semi-phosphorylative Entner-Doudoroff pathway, gluconate => glycerate-3P (module M00308, partly present)]
(1) D-Gluconic acid <=> 2-Dehydro-3-deoxy-D-gluconate. Reaction R01538. No gene is listed for this step.
(2) 2-Dehydro-3-deoxy-D-gluconate <=> 2-Dehydro-3-deoxy-6-phospho-D-gluconate. ATP + 2-Dehydro-3-deoxy-D-gluconate <=> ADP + 2-Dehydro-3-deoxy-6-phospho-D-gluconate (R01541, EC 2.7.1.45). Catalysed by 2-dehydro-3-deoxygluconokinase: BHV42_01640.
(3) 2-Dehydro-3-deoxy-6-phospho-D-gluconate <=> D-Glyceraldehyde 3-phosphate + Pyruvate (R05605, EC 4.1.2.14). Catalysed by 2-dehydro-3-deoxyphosphogluconate aldolase / (4S)-4-hydroxy-2-oxoglutarate aldolase: BHV42_01645.
(4) D-Glyceraldehyde 3-phosphate <=> 3-Phospho-D-glyceroyl phosphate. Reaction R01061 (BHV42_02305), as in step 2 of module M00002.
(5) 3-Phospho-D-glyceroyl phosphate <=> 3-Phospho-D-glycerate. Reaction R01512 (BHV42_06725), as in step 3 of module M00002.

[Adenine ribonucleotide degradation, AMP => Urate (module M00958, partly present)]
(1) AMP <=> IMP. Reaction R00181. No gene is listed for this step.
(2) IMP <=> Inosine. IMP + H2O <=> Inosine + Orthophosphate (R01126, EC 3.1.3.5). Catalysed by 5'/3'-nucleotidase: BHV42_08165; 5'-nucleotidase / UDP-sugar diphosphatase: BHV42_00145, BHV42_02700.
(3) From the substrate of step 1: AMP <=> Adenosine. AMP + H2O <=> Adenosine + Orthophosphate (R00183, EC 3.1.3.5). Catalysed by 5'/3'-nucleotidase: BHV42_08165; 5'-nucleotidase / UDP-sugar diphosphatase: BHV42_00145, BHV42_02700.
(4) Adenosine <=> Inosine. Adenosine + H2O <=> Inosine + Ammonia (R01560, EC 3.5.4.4). Catalysed by purine-nucleoside/S-methyl-5'-thioadenosine phosphorylase / adenosine deaminase: BHV42_04850.
(5) Inosine <=> Hypoxanthine. Inosine + Orthophosphate <=> Hypoxanthine + alpha-D-Ribose 1-phosphate (R01863, EC 2.4.2.1). Catalysed by purine-nucleoside phosphorylase: BHV42_04230; purine-nucleoside/S-methyl-5'-thioadenosine phosphorylase / adenosine deaminase: BHV42_04850.
(6) Hypoxanthine <=> Xanthine. Reaction R01768 or R01769. No gene is listed for this step.
(7) Xanthine <=> Urate. Reaction R02103 or R02107. No gene is listed for this step.

[C10-C20 isoprenoid biosynthesis, bacteria (module M00364, partly present)]
(1) Dimethylallyl diphosphate + Isopentenyl diphosphate <=> Geranyl diphosphate. Dimethylallyl diphosphate + Isopentenyl diphosphate <=> Diphosphate + Geranyl diphosphate (R01658, EC 2.5.1.1). Catalysed by geranylgeranyl diphosphate synthase, type II: BHV42_03470.
(2) Geranyl diphosphate + Isopentenyl diphosphate <=> trans,trans-Farnesyl diphosphate. Geranyl diphosphate + Isopentenyl diphosphate <=> Diphosphate + trans,trans-Farnesyl diphosphate (R02003, EC 2.5.1.10). Catalysed by geranylgeranyl diphosphate synthase, type II: BHV42_03470.
(3) trans,trans-Farnesyl diphosphate + Isopentenyl diphosphate <=> Geranylgeranyl diphosphate. trans,trans-Farnesyl diphosphate + Isopentenyl diphosphate <=> Diphosphate + Geranylgeranyl diphosphate (R02061, EC 2.5.1.29). Catalysed by geranylgeranyl diphosphate synthase, type II: BHV42_03470.

[C1-unit interconversion, prokaryotes (module M00140, partly present)]
(1) Tetrahydrofolate <=> 5,10-Methylenetetrahydrofolate. 5,10-Methylenetetrahydrofolate + Glycine + H2O <=> Tetrahydrofolate + L-Serine (R00945, EC 2.1.2.1). Catalysed by glycine hydroxymethyltransferase: BHV42_06695.
(2) 5,10-Methylenetetrahydrofolate <=> 5,10-Methenyltetrahydrofolate. 5,10-Methylenetetrahydrofolate + NADP+ <=> 5,10-Methenyltetrahydrofolate + NADPH (R01220, EC 1.5.1.5). Catalysed by methylenetetrahydrofolate dehydrogenase (NADP+) / methenyltetrahydrofolate cyclohydrolase: BHV42_04450.
(3) 5,10-Methenyltetrahydrofolate <=> 10-Formyltetrahydrofolate. 5,10-Methenyltetrahydrofolate + H2O <=> 10-Formyltetrahydrofolate + H+ (R01655, EC 3.5.4.9). Catalysed by methylenetetrahydrofolate dehydrogenase (NADP+) / methenyltetrahydrofolate cyclohydrolase: BHV42_04450.
(4) 10-Formyltetrahydrofolate <=> Tetrahydrofolate. Reaction R00943. No gene is listed for this step.

[Lipoic acid biosynthesis, plants and bacteria, octanoyl-ACP => dihydrolipoyl-E2/H (module M00881, partly present)]
(1) Octanoyl-[acp] <=> [Lipoyl-carrier protein E2]-N6-octanoyl-L-lysine. Reaction R12427. No gene is listed for this step.
(2) [Lipoyl-carrier protein E2]-N6-octanoyl-L-lysine <=> Enzyme N6-(dihydrolipoyl)lysine. [Lipoyl-carrier protein E2]-N6-octanoyl-L-lysine + [Fe-S] cluster scaffold protein carrying a [4Fe-4S]2+ cluster + 2 S-Adenosyl-L-methionine + 2 Reduced [2Fe-2S] ferredoxin + 8 H+ <=> Enzyme N6-(dihydrolipoyl)lysine + [Fe-S] cluster scaffold protein + 2 Hydrogen sulfide + 4 Fe2+ + 2 L-Methionine + 2 5'-Deoxyadenosine + 2 Oxidized [2Fe-2S] ferredoxin (R12423, EC 2.8.1.8). Catalysed by lipoyl synthase: BHV42_06525.
(3) From the substrate of step 1: Octanoyl-[acp] <=> [Glycine cleavage system H]-N6-octanoyl-L-lysine. Octanoyl-[acp] + Glycine cleavage system H <=> [Glycine cleavage system H]-N6-octanoyl-L-lysine + Acyl-carrier protein (R12428, EC 2.3.1.181). Catalysed by lipoyl(octanoyl) transferase: BHV42_04560.
(4) [Glycine cleavage system H]-N6-octanoyl-L-lysine <=> Dihydrolipoylprotein. [Glycine cleavage system H]-N6-octanoyl-L-lysine + [Fe-S] cluster scaffold protein carrying a [4Fe-4S]2+ cluster + 2 S-Adenosyl-L-methionine + 2 Reduced [2Fe-2S] ferredoxin + 8 H+ <=> Dihydrolipoylprotein + [Fe-S] cluster scaffold protein + 2 Hydrogen sulfide + 4 Fe2+ + 2 L-Methionine + 2 5'-Deoxyadenosine + 2 Oxidized [2Fe-2S] ferredoxin (R12424, EC 2.8.1.8). Catalysed by lipoyl synthase: BHV42_06525.

[Phenylalanine biosynthesis, chorismate => phenylpyruvate => phenylalanine (module M00024, partly present)]
(1) Chorismate <=> Prephenate (R01715, EC 5.4.99.5). Catalysed by chorismate mutase: BHV42_01870; chorismate mutase / prephenate dehydratase: BHV42_06840.
(2) Prephenate <=> Phenylpyruvate. Prephenate <=> Phenylpyruvate + H2O + CO2 (R01373, EC 4.2.1.51). Catalysed by chorismate mutase / prephenate dehydratase: BHV42_06840.
(3) Phenylpyruvate <=> L-Phenylalanine. Reaction R00694. No gene is listed for this step.

[Methionine degradation (module M00035, partly present)]
(1) L-Methionine <=> S-Adenosyl-L-methionine. Orthophosphate + Diphosphate + S-Adenosyl-L-methionine <=> ATP + L-Methionine + H2O (R00177, EC 2.5.1.6). Catalysed by S-adenosylmethionine synthetase: BHV42_00480.
(2) S-Adenosyl-L-methionine <=> S-Adenosyl-L-homocysteine. Reaction R04858. No gene is listed for this step.
